B_thetaiotaomicron_VPI5482 (cumbof/muODE): acetate conversion to acetyl-CoA
Organism: an organism or community that the file does not name
3 reactions and 1 gene.

1. Acetate:CoA ligase (AMP-forming), EC 6.2.1.1
   ATP + CoA + Acetate -> H+ + AMP + PPi + Acetyl-CoA  (cytosol)
   Genes: NC_004663_1_3855

2. ATP:acetate adenylyltransferase, EC 6.2.1.1
   ATP + Acetate -> PPi + Acetyl adenylate  (cytosol)
   Genes: NC_004663_1_3855

3. acetyl adenylate:CoA acetyltransferase, EC 6.2.1.1
   CoA + Acetyl adenylate -> H+ + AMP + Acetyl-CoA  (cytosol)
   Genes: NC_004663_1_3855